One subsystem of Path2Models BMID000000140778, a genome-scale metabolic model of Treponema pallidum subsp. pertenue (strain Gauthier): 6 reactions and 1 gene.
The model assigns no subsystems; reactions are grouped by the KEGG pathway of their KEGG reaction, so a group may be only a fragment of its pathway. Arrows are two-way because the pipeline did not curate directions.

- H(+) + pyridoxamine 5'-phosphate(1-) + ADP <-> ATP + pyridoxaminium(1+) in the intracellular. ATP:pyridoxal 5'-phosphotransferase (EC 2.7.1.35), encoded by TPEGAU_0115. KEGG R02493.
- H2O + pyridoxamine 5'-phosphate(1-) <-> pyridoxaminium(1+) + phosphate in the intracellular. pyridoxamine-5'-phosphate phosphohydrolase (EC 3.1.3.74), encoded by TPEGAU_0115. KEGG R02494.
- H(+) + pyridoxine 5'-phosphate(2-) + ADP <-> ATP + pyridoxine in the intracellular. ATP:pyridoxine 5'-phosphotransferase (EC 2.7.1.-, 2.7.1.35), encoded by TPEGAU_0115. KEGG R01909.
- H2O + pyridoxine 5'-phosphate(2-) <-> pyridoxine + phosphate in the intracellular. pyridoxine-5'-phosphate phosphohydrolase (EC 3.1.3.74), encoded by TPEGAU_0115. KEGG R01911.
- H(+) + pyridoxal 5'-phosphate + ADP <-> ATP + pyridoxal in the intracellular. ATP:pyridoxal 5'-phosphotransferase (EC 2.7.1.35), encoded by TPEGAU_0115. KEGG R00174.
- pyridoxal + phosphate <-> pyridoxal 5'-phosphate + H2O in the intracellular. pyridoxal-5'-phosphate phosphohydrolase (EC 3.1.3.74), encoded by TPEGAU_0115. KEGG R00173.

Subsystem: Vitamin B6 metabolism